Fructose and mannose metabolism in Escherichia coli P0304816 12
Subsystem of AGORA2 Escherichia coli P0304816 12, a genome-scale metabolic model of Escherichia coli P0304816 12, version 2.01. It holds 18 reactions and 21 genes.

1. D-Fructose 1-Phosphate D-Glyceraldehyde-3-Phosphate-Lyase, EC 4.1.2.13
   D-Fructose 1-phosphate <-> Dihydroxyacetone phosphate + D-Glyceraldehyde  (cytosol)
   Genes: ECP030481612_RS15740

2. L-fuculose 1-phosphate aldolase, EC 4.1.2.17
   L-Fuculose 1-phosphate <-> Dihydroxyacetone phosphate + (S)-lactaldehyde  (cytosol)
   Genes: ECP030481612_RS14930

3. Rhamnulose-1-phosphate aldolase, EC 4.1.2.19
   L-Rhamnulose 1-phosphate <-> Dihydroxyacetone phosphate + (S)-lactaldehyde  (cytosol)
   Genes: ECP030481612_RS21600

4. L-fucose isomerase, EC 5.3.1.25
   L-fucose <-> L-fuculose  (cytosol)
   Genes: ECP030481612_RS14940

5. L-fuculokinase, EC 2.7.1.51
   ATP + L-fuculose -> ADP + L-Fuculose 1-phosphate + H+  (cytosol)
   Genes: ECP030481612_RS14945

6. Hexokinase (D-Mannose:ATP), EC 2.7.1.1, 2.7.1.7
   ATP + D-Mannose -> ADP + H+ + D-Mannose 6-phosphate  (cytosol)

7. Mannose-6-Phosphate Isomerase, EC 5.3.1.8
   D-Mannose 6-phosphate <-> D-Fructose 6-phosphate  (cytosol)
   Genes: ECP030481612_RS10010 or ECP030481612_RS09900 or ECP030481612_RS07465 or ECP030481612_RS24750

8. mannitol-1-phosphate 5-dehydrogenase, EC 1.1.1.17
   D-Mannitol 1-phosphate + NAD+ <-> D-Fructose 6-phosphate + H+ + NADH  (cytosol)
   Genes: ECP030481612_RS19925

9. sorbitol-6-phosphate dehydrogenase, EC 1.1.1.140
   NAD+ + D-Sorbitol 6-phosphate <-> D-Fructose 6-phosphate + H+ + NADH  (cytosol)
   Genes: ECP030481612_RS14415

10. Phosphomannomutase, EC 5.4.2.8
   D-Mannose 1-phosphate <-> D-Mannose 6-phosphate  (cytosol)
   Genes: ECP030481612_RS09890 or ECP030481612_RS09995

11. Mannose-1-Phosphate Guanylyltransferase (GDP), EC 2.7.7.22
   GDP + H+ + D-Mannose 1-phosphate -> GDP-alpha-D-mannose(2-) + phosphate  (cytosol)
   Genes: ECP030481612_RS24750 or ECP030481612_RS09900 or ECP030481612_RS10010

12. GDP-D-Mannose Dehydratase, EC 4.2.1.47
   GDP-alpha-D-mannose(2-) -> GDP-4-dehydro-6-deoxy-alpha-D-mannose(2-) + H2O  (cytosol)
   Genes: ECP030481612_RS09915 or ECP030481612_RS10030

13. GDP-L-Fucose Synthase, EC 1.1.1.271
   GDP-4-dehydro-6-deoxy-alpha-D-mannose(2-) + H+ + NADPH -> GDP-L-fucose(2-) + NADP+  (cytosol)
   Genes: ECP030481612_RS10025 or ECP030481612_RS09910

14. Alpha-galactosidase (EC 3.2.1.22)
   H2O + mannotriose (beta-1,4) <-> D-Galactose + Melibiose  (cytosol)
   Genes: ECP030481612_RS22780

15. L-rhamnose isomerase, EC 5.3.1.14
   L-Rhamnose <-> L-Rhamnulose  (cytosol)
   Genes: ECP030481612_RS21605

16. rhamnulokinase, EC 2.7.1.5
   ATP + L-Rhamnulose -> ADP + H+ + L-Rhamnulose 1-phosphate  (cytosol)
   Genes: ECP030481612_RS21610

17. xylose isomerase, EC 5.3.1.5
   D-glucose <-> D-Fructose  (cytosol)
   Genes: ECP030481612_RS19725

18. Hexokinase (D-Fructose:ATP), EC 2.7.1.1, 2.7.1.4
   ATP + D-Fructose -> ADP + D-Fructose 6-phosphate + H+  (cytosol)